Pathway: Glutathione metabolism - Clostridium beijerinckii ATCC 35702
KEGG pathway cbz00480
Organism: Clostridium beijerinckii ATCC 35702 (Prokaryotes > Bacteria > Clostridia > Clostridium)
Genes are placed on KEGG's reference pathway by orthology. The organism may not use every step.
Class: Metabolism > Metabolism of other amino acids

[Glutathione biosynthesis, glutamate => glutathione (module M00118, partly present)]
1. L-Glutamate => gamma-L-Glutamyl-L-cysteine. ATP + L-Glutamate + L-Cysteine <=> ADP + Orthophosphate + gamma-L-Glutamyl-L-cysteine (R00894, EC 6.3.2.2). Catalysed by glutamate---cysteine ligase: Cbs_1862.
2. gamma-L-Glutamyl-L-cysteine => Glutathione. ATP + gamma-L-Glutamyl-L-cysteine + Glycine <=> ADP + Orthophosphate + Glutathione (R00497, EC 6.3.2.3). Catalysed by glutamate---cysteine ligase / glutathione synthase: Cbs_1862.

[Further reactions]
  5-Oxoproline => L-Glutamate. ATP + 5-Oxoproline + 2 H2O <=> ADP + Orthophosphate + L-Glutamate (R00251, EC 3.5.2.9). Catalysed by 5-oxoprolinase (ATP-hydrolysing) subunit A: Cbs_2759.
  Glutathione => Glutathione disulfide. Hydrogen peroxide + 2 Glutathione <=> Glutathione disulfide + 2 H2O (R00274, EC 1.11.1.9). Catalysed by glutathione peroxidase: Cbs_0389, Cbs_0777.
  Cys-Gly => Glycine + L-Cysteine. Cys-Gly + H2O <=> L-Cysteine + Glycine (R00899, EC 3.4.11.1, 3.4.13.-). Catalysed by leucyl aminopeptidase: Cbs_2737; dipeptidase D: Cbs_0486.
  R-S-Cysteinylglycine => S-Substituted L-cysteine + Glycine. R-S-Cysteinylglycine + H2O <=> S-Substituted L-cysteine + Glycine (R04951, EC 3.4.11.1, 3.4.13.-). Catalysed by leucyl aminopeptidase: Cbs_2737; dipeptidase D: Cbs_0486.
  NADP+ => NADPH. Isocitrate + NADP+ <=> 2-Oxoglutarate + CO2 + NADPH + H+ (R00267, EC 1.1.1.42). Catalysed by isocitrate dehydrogenase: Cbs_4199.
  NADP+ => NADPH. 6-Phospho-D-gluconate + NADP+ <=> D-Ribulose 5-phosphate + CO2 + NADPH + H+ (R01528, EC 1.1.1.44). Catalysed by 6-phosphogluconate dehydrogenase: Cbs_2192.
  Putrescine => Spermidine. S-Adenosylmethioninamine + Putrescine <=> 5'-Methylthioadenosine + Spermidine (R01920, EC 2.5.1.16). Catalysed by spermidine synthase: Cbs_4410.
  Cadaverine => Aminopropylcadaverine. S-Adenosylmethioninamine + Cadaverine <=> 5'-Methylthioadenosine + Aminopropylcadaverine (R08359, EC 2.5.1.16). Catalysed by spermidine synthase: Cbs_4410.

[Other genes on the map]
  [EC:3.4.13.-]
